One subsystem of 556499.3 (emmamglass/ProbioticsAndWomensHealth), a genome-scale metabolic model of Propionibacterium acidifaciens: 21 reactions and 23 genes.
The model file names no subsystems; reactions are grouped by the subsystem or pathway that their identifiers have in BiGG, VMH, KEGG or MetaCyc, so a group may be only a fragment of its pathway.
The model names genes by KEGG entries, such as pfr:PFREUD_11520. These are probably homologs, not this organism's own genes.

reaction | equation | compartment | EC | gene rule | PMID
ATP:shikimate 3-phosphotransferase | Shikimate + ATP ⇌ 3-phosphoshikimate + ADP + H+ | cytosol | 2.7.1.71 | pfr:PFREUD_11520 or pacd:EGX94_12965 or pacd:EGX94_12750 or pfre:RM25_1040 | -
3-Phosphoshikimate 1-Carboxyvinyltransferase | Phosphoenolpyruvate + 3-phosphoshikimate → 5-O--1-Carboxyvinyl-3-phosphoshikimate + Phosphate | cytosol | 2.5.1.19 | pacd:EGX94_00365 | -
Chorismate Synthase | 5-O--1-Carboxyvinyl-3-phosphoshikimate → Phosphate + Chorismate | cytosol | 4.2.3.5 | pacd:EGX94_12740 | -
ANS | Chorismate + L-Glutamine → Anthranilate + Pyruvate + L-Glutamate + H+ | cytosol | 4.1.3.27 | paus:NCTC13651_01376 | -
ANPRT | Anthranilate + PRPP → N-5-phosphoribosyl-anthranilate + PPi + H+ | cytosol | 2.4.2.18 | daa:AKL17_1428 or pacd:EGX94_02820 | -
Chorismate Pyruvate-Lyase (Amino-Accepting; Anthranilate-Forming) | NH3 + Chorismate → H2O + Pyruvate + H+ + Anthranilate | cytosol | 4.1.3.27 | paus:NCTC13651_01376 | -
Chorismate Mutase | Chorismate → Prephenate | cytosol | 5.4.99.5 | pacd:EGX94_02425 | -
Prephenate Dehydrogenase | Prephenate + NAD → NADH + CO2 + p-hydroxyphenylpyruvate | cytosol | 1.3.1.12 | pacd:EGX94_12910 | -
Prephenate Dehydratase | H+ + Prephenate → H2O + CO2 + Phenylpyruvate | cytosol | 4.2.1.51, 4.2.1.91 | pacd:EGX94_07290 or vcc:FAZ90_06410 | -
L-arogenate:2-oxoglutarate aminotransferase | Oxaloacetate + Pretyrosine ⇌ L-Aspartate + Prephenate | cytosol | 2.6.1.57, 2.6.1.78 | pacd:EGX94_00770 | -
Shikimate 5-Dehydrogenase | NADP + Shikimate ⇌ NADPH + H+ + 3-Dehydroshikimate | cytosol | 1.1.1.25, 1.1.1.282 | pacd:EGX94_07430 or pacd:EGX94_12970 | -
3-DEHYDROQUINATE-DEHYDRATASE-RXN | 5-Dehydroquinate ⇌ 3-Dehydroshikimate + H2O | cytosol | 4.2.1.10 | pacd:EGX94_08420 or pacd:EGX94_12980 | -
shikimate:NAD+ 3-oxidoreductase | NAD + Shikimate ⇌ NADH + H+ + 3-Dehydroshikimate | cytosol | 1.1.1.-, 1.1.1.282 | pacd:EGX94_12970 | -
L-Arogenate hydro-lyase (decarboxylating) | Pretyrosine + H+ → H2O + CO2 + L-Phenylalanine | cytosol | 4.2.1.51, 4.2.1.91 | pacd:EGX94_07290 or vcc:FAZ90_06410 | -
1-(2-Carboxyphenylamino)-1-deoxy-D-ribulose-5-phosphate | 1-(2-carboxyphenylamino)-1-deoxyribulose 5-phosphate + H+ → H2O + CO2 + Indoleglycerol phosphate | cytosol | 4.1.1.48 | pacd:EGX94_12490 | -
(1S,2R)-1-C-(Indol-3-Yl)Glycerol 3-Phosphate D-Glyceraldehyde-3-Phosphate-Lyase | Indoleglycerol phosphate ⇌ indol + Glyceraldehyde3-phosphate | cytosol | 4.1.2.8, 4.2.1.20 | pacd:EGX94_12500 or pacd:EGX94_12495 or pacd:EGX94_02115 | -
L-Serine hydro-lyase (adding indoleglycerol-phosphate) | L-Serine + indol → L-Tryptophan + H2O | cytosol | 4.2.1.122, 4.2.1.20 | pacd:EGX94_12500 or pacd:EGX94_12495 or pacd:EGX94_02115 | -
Dahpsyn-Rxn.N | H2O + Phosphoenolpyruvate + D-Erythrose4-phosphate → Phosphate + DAHP | cytosol | 2.5.1.54, 4.1.2.15 | pacd:EGX94_02710 | -
3-Dehydroquinate-Synthase-Rxn.D | DAHP → 5-Dehydroquinate + Phosphate | cytosol | 4.2.3.4 | pfr:PFREUD_11520 or pacd:EGX94_12965 or pacd:EGX94_12750 or pfre:RM25_1040 | -
L-quinate:NADP+ 3-oxidoreductase | Quinate + NADP ⇌ NADPH + H+ + 5-Dehydroquinate | cytosol | 1.1.1.282 | pacd:EGX94_12970 | -
L-Quinate:Nad+ 3-Oxidoreductase | Quinate + NAD ⇌ 5-Dehydroquinate + NADH + H+ | cytosol | 1.1.1.24, 1.1.1.282 | pacd:EGX94_12970 | -

Genes: pfr:PFREUD_11520, pacd:EGX94_12965, pacd:EGX94_12750, pfre:RM25_1040, pacd:EGX94_12500, pacd:EGX94_12495, pacd:EGX94_02115, paus:NCTC13651_01376, pacd:EGX94_12910, pacd:EGX94_00365, daa:AKL17_1428, pacd:EGX94_02820, pacd:EGX94_08420, pacd:EGX94_12980, pacd:EGX94_07430, pacd:EGX94_12970, pacd:EGX94_07290, vcc:FAZ90_06410, pacd:EGX94_12490, pacd:EGX94_12740, pacd:EGX94_02425, pacd:EGX94_02710, pacd:EGX94_00770

Subsystem: Phenylalanine, tyrosine and tryptophan biosynthesis